Pathway: Homologous recombination - Wolbachia endosymbiont of Drosophila simulans wNo
KEGG pathway wed03440
Organism: Wolbachia endosymbiont of Drosophila simulans wNo (Prokaryotes > Bacteria > Alphaproteobacteria > Wolbachia)
The steps and any description are KEGG's general ones. This genome's genes are matched to them by orthology.
Class: Genetic Information Processing > Replication and repair

[Genes]
* recJ (wNo_03260): Single-stranded-DNA-specific exonuclease RecJ [K07462; EC 3.1.-.-]
* ssb (wNo_04730): Single-stranded DNA-binding protein [K03111]
* recF (wNo_05210): DNA replication and repair protein RecF [K03629]
* recO (wNo_00850): DNA repair protein RecO [K03584]
* recR (wNo_04290): Recombination protein RecR [K06187]
* recA (wNo_05950): Protein RecA [K03553]
* ruvA (wNo_06840): Holliday junction ATP-dependent DNA helicase RuvA [K03550]
* ruvB (wNo_06830): Holliday junction ATP-dependent DNA helicase RuvB [K03551; EC 5.6.2.4]
* ruvC (wNo_08060): Crossover junction endodeoxyribonuclease RuvC [K01159; EC 3.1.21.10]
* recG (wNo_01520): ATP-dependent DNA helicase RecG [K03655; EC 5.6.2.4]
* dnaE (wNo_03500): DNA polymerase III, alpha subunit [K02337; EC 2.7.7.7]
* dnaN (wNo_05930): DNA polymerase III, beta subunit [K02338; EC 2.7.7.7]
* dnaX (wNo_05880): DNA polymerase III, gamma/tau subunit [K02343; EC 2.7.7.7]
* wNo_09860: Putative DNA polymerase III, delta subunit [K02340; EC 2.7.7.7]
* wNo_09410: Putative DNA polymerase III, delta' subunit [K02341; EC 2.7.7.7]
* dnaQ (wNo_06440): DNA polymerase III, epsilon subunit [K02342; EC 2.7.7.7]
* wNo_11000: Putative exonuclease family domain protein [K02342; EC 2.7.7.7]
* wNo_04260: Primosomal protein N', superfamily II helicase, PriA [K04066; EC 5.6.2.4]
